Lactobacillus plantarum strain Nizo2494 (Tjmoutinho/Lactobacillus): Terpenoid backbone biosynthesis
Organism: Lactiplantibacillus plantarum
9 reactions and 13 genes.
The model file names no subsystems; reactions are grouped by the subsystem or pathway that their identifiers have in BiGG, VMH, KEGG or MetaCyc, so a group may be only a fragment of its pathway.

1. ATP:(R)-mevalonate 5-phosphotransferase (rxn01607_c), EC 2.7.1.36
   ATP + Mevalonic acid <=> ADP + H+ + 5-phosphomevalonate  (cytosol)
   Genes: 1590_._205_._peg_._66 or (1590_._205_._peg_._1239 or 1590_._205_._peg_._1444 or 1590_._205_._peg_._2767)

2. ATP:(R)-5-phosphomevalonate phosphotransferase (rxn02322_c), EC 2.7.4.2
   ATP + H+ + 5-phosphomevalonate <=> ADP + 5-diphosphomevalonate  (cytosol)
   Genes: 1590_._205_._peg_._68

3. ATP:(R)-5-diphosphomevalonate carboxy-lyase (adding ATP; isopentenyl-diphosphate-forming) (rxn00829_c), EC 4.1.1.33
   ATP + 5-diphosphomevalonate => ADP + Phosphate + CO2 + Isopentenyldiphosphate  (cytosol)
   Genes: 1590_._205_._peg_._67

4. trans,trans-Farnesyl-diphosphate:isopentenyl-diphosphate farnesyltranstransferase (rxn01486_c), EC 2.5.1.29
   Isopentenyldiphosphate + Farnesyldiphosphate => PPi + H+ + Geranylgeranyl diphosphate  (cytosol)
   Genes: (1590_._205_._peg_._2878 or 1590_._205_._peg_._667) or 1590_._205_._peg_._2877

5. Isopentenyl-diphosphate delta3-delta2-isomerase (rxn00830_c), EC 5.3.3.2
   Isopentenyldiphosphate <=> DMAPP  (cytosol)
   Genes: 1590_._205_._peg_._69

6. Dimethylallyl-diphosphate:isopentenyl-diphosphate (rxn01213_c), EC 2.5.1.1
   Isopentenyldiphosphate + DMAPP => PPi + H+ + Geranyldiphosphate  (cytosol)
   Genes: 1590_._205_._peg_._189

7. Geranyl-diphosphate:isopentenyl-diphosphate geranyltrans-transferase (rxn01466_c), EC 2.5.1.10
   Isopentenyldiphosphate + Geranyldiphosphate => PPi + H+ + Farnesyldiphosphate  (cytosol)
   Genes: 1590_._205_._peg_._189 or 1590_._205_._peg_._189

8. Undecaprenyl diphosphate synthase (rxn09345_c), EC 2.5.1.31
   8 Isopentenyldiphosphate + Farnesyldiphosphate <=> 8 PPi + 8 H+ + Bactoprenyl diphosphate  (cytosol)
   Genes: 1590_._205_._peg_._2244

9. (R)-Mevalonate:NAD+ oxidoreductase (CoA-acetylating) (rxn01500_c), EC 1.1.1.88
   2 NAD + CoA + Mevalonic acid <=> 2 NADH + 2 H+ + HMG-CoA  (cytosol)
   Genes: 1590_._205_._peg_._3210